Cardiolipin Biosynthesis CL(14:0/a-15:0/i-15:0/18:2(9Z,11Z)) (SMP0221735)

Organism: Homo sapiens
Category: Metabolite Pathway / Metabolic

Reactions among these elements:
1. Dihydroxyacetone phosphate + NADH => Glycerol 3-phosphate + NAD; catalysed by Glycerol-3-phosphate dehydrogenase [NAD(+)], cytoplasmic (GPD1)
2. CDP-DG(14:0/18:1(9Z)) + Glycerol 3-phosphate => PGP(14:0/18:1(9Z)) + Cytidine monophosphate; catalysed by CDP-diacylglycerol--glycerol-3-phosphate 3-phosphatidyltransferase, mitochondrial
3. Tetradecanoyl-CoA  + Glycerol 3-phosphate => Coenzyme A + LysoPA(14:0/0:0); catalysed by Glycerol-3-phosphate acyltransferase (GPAM), glycerol-3-phosphate acyltransferase
4. LysoPA(14:0/0:0) + Oleoyl-CoA => Coenzyme A + PA(14:0/18:1(9Z)); catalysed by 1-Acyl-sn-glycerol-3-phosphate acyltransferase epsilon

Proteins:
Glycerol-3-phosphate dehydrogenase [NAD(+)], cytoplasmic (GPD1, P21695); 1-Acyl-sn-glycerol-3-phosphate acyltransferase epsilon (AGPAT5, Q9NUQ2); Phosphatidate cytidylyltransferase 2 (CDS2, O95674); CDP-diacylglycerol--glycerol-3-phosphate 3-phosphatidyltransferase, mitochondrial (PGS1, Q32NB8); Phosphatidylglycerophosphatase and protein-tyrosine phosphatase 1 (PTPMT1, Q8WUK0); Cardiolipin synthase (CRLS1, Q9UJA2); Glycerol-3-phosphate acyltransferase

Genes in the diagram:
GPAM

Metabolites:
CDP-DG(14:0/18:1(9Z)); Coenzyme A; Cytidine monophosphate; Cytidine triphosphate; Dihydroxyacetone phosphate; Glycerol 3-phosphate; Hydrogen Ion; LysoPA(14:0/0:0); NAD; NADH; Oleoyl-CoA; PA(14:0/18:1(9Z)); PG(16:0/16:0); PGP(14:0/18:1(9Z)); Phosphate; Pyrophosphate; Tetradecanoyl-CoA ; Water

Summary:
Cardiolipin (CL) is an important component of the inner mitochondrial membrane where it constitutes about 20% of the total lipid composition. It is essential for the optimal function of numerous enzymes that are involved in mitochondrial energy metabolism (Wikipedia). Cardiolipin biosynthesis occurs mainly in the mitochondria, but there also exists an alternative synthesis route for CDP-diacylglycerol that takes place in the endoplasmic reticulum. This second route may supplement this pathway. All membrane-localized enzymes are coloured dark green in the image. First, dihydroxyacetone phosphate (or glycerone phosphate) from glycolysis is used by the cytosolic enzyme glycerol-3-phosphate dehydrogenase [NAD(+)] to synthesize sn-glycerol 3-phosphate. Second, the mitochondrial outer membrane enzyme glycerol-3-phosphate acyltransferase esterifies an acyl-group to the sn-1 position of sn-glycerol 3-phosphate to form 1-acyl-sn-glycerol 3-phosphate (lysophosphatidic acid or LPA). Third, the enzyme 1-acyl-sn-glycerol-3-phosphate acyltransferase converts LPA into phosphatidic acid (PA or 1,2-diacyl-sn-glycerol 3-phosphate) by esterifying an acyl-group to the sn-2 position of the glycerol backbone. PA is then transferred to the inner mitochondrial membrane to continue cardiolipin synthesis. Fourth, magnesium-dependent phosphatidate cytidylyltransferase catalyzes the conversion of PA into CDP-diacylglycerol. Fifth, CDP-diacylglycerol--glycerol-3-phosphate 3-phosphatidyltransferase synthesizes phosphatidylglycerophosphate (PGP). Sixth, phosphatidylglycerophosphatase and protein-tyrosine phosphatase dephosphorylates PGP to form phosphatidylglycerol (PG). Last, cardiolipin synthase catalyzes the synthesis of cardiolipin by transferring a phosphatidyl group from a second CDP-diacylglycerol to PG. It requires a divalent metal cation cofactor.

References:
PMID 16678169, PMID 21173190, PMID 22409430, PMID 18238778, PMID 16460752, PMID 24549054, PMID 7772607, PMID 14702039, PMID 17974005